CoA synthesis in Salmonella enterica subsp enterica serovar Agona str 19 F 03
Subsystem of AGORA2 Salmonella enterica subsp enterica serovar Agona str 19 F 03, a genome-scale metabolic model of Salmonella enterica subsp enterica serovar Agona str 19 F 03, version 2.01. It holds 13 reactions and 12 genes.

- ATP + pantetheine <=> ADP + H+ + Pantetheine 4-phosphate in the cytosol. ATP:Pantothenate 4-Phosphotransferase (EC 2.7.1.33), encoded by 1265668.3.886_7.peg.
- ATP + H+ + Pantetheine 4-phosphate => Dephospho-CoA + Diphosphate in the cytosol. Phosphopantetheine Adenylyltransferase (Ec 2.7.7.3), encoded by 1265668.3.3506_15.peg.
- ATP + Dephospho-CoA => ADP + CoA + H+ in the cytosol. Dephospho Coenzyme A Kinase (EC 2.7.1.24), encoded by 1265668.3.229_12.peg.
- 2-Dehydropantoate <=> 3-methyl-2-oxobutanoate + formaldehyde in the cytosol. 2 dehydropantoate formaldehyde lyase 3 methyl 2 oxobutanoate forming, encoded by SA19_RS27720.
- 3-methyl-2-oxobutanoate + H2O + 5,10-Methylenetetrahydrofolate => 2-Dehydropantoate + 5,6,7,8-Tetrahydrofolate in the cytosol. 3-methyl-2-oxobutanoate hydroxymethyltransferase (EC 2.1.2.11), encoded by 1265668.3.4067.peg.
- 2-Dehydropantoate + H+ + NADPH => NADP+ + (R)-Pantoate in the cytosol. 2-dehydropantoate 2-reductase (EC 1.1.1.169), encoded by 1265668.3.1992.peg or 1265668.3.854.peg.
- beta-alanine + ATP + (R)-Pantoate => AMP + H+ + (R)-Pantothenate + Diphosphate in the cytosol. pantothenate synthase (EC 6.3.2.1), encoded by 1265668.3.4068.peg.
- ATP + (R)-Pantothenate => D-4-Phosphopantothenate + ADP + H+ in the cytosol. Pantothenate Kinase (EC 2.7.1.33), encoded by 1265668.3.886_7.peg.
- D-4-Phosphopantothenate + ATP + L-cysteine => N-((R)-4-Phosphopantothenoyl)-L-cysteine + AMP + H+ + Diphosphate in the cytosol. Phosphopantothenate-Cysteine Ligase (EC 6.3.2.-, 6.3.2.5), encoded by SA19_RS22685.
- N-((R)-4-Phosphopantothenoyl)-L-cysteine + H+ => CO2 + Pantetheine 4-phosphate in the cytosol. Phosphopantothenoylcysteine Decarboxylase (EC 4.1.1.36), encoded by 1265668.3.3511.peg.
- D-4-Phosphopantothenate + CTP + L-cysteine => N-((R)-4-Phosphopantothenoyl)-L-cysteine + CMP + H+ + Diphosphate in the cytosol. (R)-4-Phosphopantothenate:L-Cysteine Ligase Ec:6.3.2.5, encoded by 1265668.3.3511.peg.
- apoprotein + CoA => acyl carrier protein + H+ + adenosine 3,5-bismonophosphate(4-) in the cytosol. acyl-carrier protein synthase (EC 2.7.8.7), encoded by SA19_RS10695.
- acyl carrier protein + H2O => apoprotein + H+ + Pantetheine 4-phosphate in the cytosol. [acyl-carrier-protein] phosphodiesterase (EC 3.1.4.14), encoded by SA19_RS15940.

Genes: SA19_RS27720, SA19_RS10695, SA19_RS15940, 1265668.3.229_12.peg, 1265668.3.1992.peg, 1265668.3.854.peg, 1265668.3.4067.peg, 1265668.3.4068.peg, 1265668.3.886_7.peg, 1265668.3.3511.peg, SA19_RS22685, 1265668.3.3506_15.peg